SRR9205623.asm1 (Gibbons-Lab/2021_microbiome_course_data): Membrane Lipid Metabolism
Organism: an organism or community that the file does not name
16 reactions and 9 genes.
The model file names no subsystems; reactions are grouped by the subsystem or pathway that their identifiers have in BiGG, VMH, KEGG or MetaCyc, so a group may be only a fragment of its pathway.

1. Acetyl-CoA C-acyltransferase (hexanoyl-CoA) (r) (ACACT3r), EC 2.3.1.9
   Acetyl-CoA + Hexanoyl-CoA (n-C6:0CoA) <-> 3-Oxooctanoyl-CoA + CoA  (cytosol)

2. Acetyl-CoA carboxylase (ACCOAC), EC 6.4.1.2
   Acetyl-CoA + ATP + Bicarbonate -> ADP + H+ + Malonyl CoA + Phosphate  (cytosol)
   Genes: k141_35_102 or k141_35_104 or k141_35_39 or (k141_35_102 and k141_56_60)

3. Malonyl-CoA-ACP transacylase (MCOATA), EC 2.3.1.-, 2.3.1.0, 2.3.1.39, 2.3.1.85, 2.3.1.86
   Acyl carrier protein + Malonyl CoA <-> CoA + Malonyl-[acyl-carrier protein]  (cytosol)
   Genes: k141_38_61 or (k141_29_9 and k141_38_61)

4. Acyl-CoA dehydrogenase (hexanoyl-CoA) (ACOAD2f), EC 1.3.99.3
   FAD + Hexanoyl-CoA (n-C6:0CoA) <-> FADH2 + Trans-Hex-2-enoyl-CoA  (cytosol)
   Genes: k141_35_154

5. Acyl-CoA dehydrogenase (octanoyl-CoA) (ACOAD3f), EC 1.3.3.6, 1.3.8.7, 1.3.8.8, 1.3.99.-, 1.3.99.3
   FAD + Octanoyl-CoA (n-C8:0CoA) <-> FADH2 + Trans-Oct-2-enoyl-CoA  (cytosol)
   Genes: k141_35_154

6. Acyl-CoA dehydrogenase (decanoyl-CoA) (ACOAD4f), EC 1.3.99.3
   Decanoyl-CoA (n-C10:0CoA) + FAD <-> Trans-Dec-2-enoyl-CoA + FADH2  (cytosol)
   Genes: k141_35_154

7. Acyl-CoA dehydrogenase (dodecanoyl-CoA) (ACOAD5f), EC 1.3.3.6, 1.3.8.7, 1.3.8.8, 1.3.99.-, 1.3.99.3
   Dodecanoyl-CoA (n-C12:0CoA) + FAD <-> Trans-Dodec-2-enoyl-CoA + FADH2  (cytosol)
   Genes: k141_35_154

8. Acyl-CoA dehydrogenase (tetradecanoyl-CoA) (ACOAD6f), EC 1.3.3.6, 1.3.8.7, 1.3.8.8, 1.3.8.9, 1.3.99.-, 1.3.99.3
   FAD + Tetradecanoyl-CoA (n-C14:0CoA) <-> FADH2 + Trans-Tetradec-2-enoyl-CoA  (cytosol)
   Genes: k141_35_154

9. 3-cis-2-trans-enoyl-CoA isomerase (CTECOAI6), EC 5.3.3.8
   Tetradecenoyl-CoA (n-C14:1CoA) <-> Trans-Tetradec-2-enoyl-CoA  (cytosol)

10. Acyl-CoA dehydrogenase (hexadecanoyl-CoA) (ACOAD7f), EC 1.3.3.6, 1.3.8.7, 1.3.8.8, 1.3.8.9, 1.3.99.-, 1.3.99.3
   FAD + Palmitoyl-CoA (n-C16:0CoA) <-> FADH2 + Trans-Hexadec-2-enoyl-CoA  (cytosol)
   Genes: k141_35_154

11. Acyl-CoA dehydrogenase (octadecanoyl-CoA) (ACOAD8f)
   FAD + Stearoyl-CoA (n-C18:0CoA) <-> FADH2 + Trans-Octadec-2-enoyl-CoA  (cytosol)
   Genes: k141_35_154

12. Acetyl-CoA C-acyltransferase (3-oxovaleryl-CoA) (VCACT)
   Acetyl-CoA + Propanoyl-CoA <-> 3-Ocopentanoyl-CoA + CoA  (cytosol)

13. 3-hydroxyacyl-CoA dehydrogenase (3-hydroxyacyl-CoA dehydrogenase (3-oxovaleryl-CoA)) (HVCD)
   3-Ocopentanoyl-CoA + H+ + NADH <-> 3-Hydroxypentoyl-CoA + NAD+  (cytosol)

14. 3-hydroxyacyl-CoA dehydratase (3-hydroxypentanoyl-CoA) (VECOAH)
   3-Hydroxypentoyl-CoA <-> H2O + Pent-2-enoyl-CoA  (cytosol)

15. Acyl-CoA dehydrogenase (butanoyl-CoA) (ACOAD1f), EC 1.3.3.6, 1.3.8.1, 1.3.8.7, 1.3.99.-, 1.3.99.3
   Butanoyl-CoA + FAD -> Crotonoyl-CoA + FADH2  (cytosol)
   Genes: k141_35_154

16. Acyl-CoA dehydrogenase (butanoyl-CoA) (ACOAD1fr)
   Crotonoyl-CoA + FADH2 -> Butanoyl-CoA + FAD  (cytosol)
   Genes: k141_35_154 or k141_35_155 or k141_35_156

Genes: k141_35_102, k141_35_104, k141_35_39, k141_56_60, k141_35_154, k141_35_155, k141_35_156, k141_38_61, k141_29_9